# Metabolic pathways - Rhodococcus globerulus (part 5 of 10)
KEGG pathway rgo01100
Organism: Rhodococcus globerulus (Prokaryotes > Bacteria > Actinomycetota > Rhodococcus)
Projected from a reference pathway through KEGG orthologs, so not all of it need apply to this organism.

## Reductive citrate cycle (Arnon-Buchanan cycle) (module M00173, partly present)
  Alternative to steps 2-3: Pyruvate <=> Oxaloacetate. ATP + Pyruvate + HCO3- <=> ADP + Orthophosphate + Oxaloacetate (R00344, EC 6.4.1.1). Catalysed by pyruvate carboxylase: KYT97_00075, KYT97_30535.
Step 4: Oxaloacetate <=> (S)-Malate. Reaction R00342 (KYT97_02470), as in step 10 of module M00009.
Step 5: (S)-Malate <=> Fumarate. Reaction R01082 (KYT97_28195, KYT97_28350), as in step 9 of module M00009.
Step 6: Fumarate <=> Succinate. Reaction R02164 (sdhA, KYT97_16515, KYT97_17585, KYT97_08595, KYT97_16510, KYT97_17590, sdhC, KYT97_17580, KYT97_08585), as in step 8 of module M00009.
Step 7: Succinate <=> Succinyl-CoA. Reaction R00405 (sucD, sucC), as in step 7 of module M00009.
Step 8: Succinyl-CoA <=> 2-Oxoglutarate. Reaction R01197. No gene is listed for this step.
Step 9: 2-Oxoglutarate <=> Isocitrate. Reaction R00267 (KYT97_08665), as in step 3 of module M00009.
Step 10: Isocitrate <=> cis-Aconitate. Reaction R01900 (acnA), as in step 2 of module M00009.
Step 11: cis-Aconitate <=> Citrate. Reaction R01325 (acnA), as in step 2 of module M00009.
Step 12: Citrate <=> (3S)-Citryl-CoA. Reaction R01322. No gene is listed for this step.
Step 13: (3S)-Citryl-CoA <=> Oxaloacetate + Acetyl-CoA. Reaction R00354. No gene is listed for this step.

## Catechol meta-cleavage, catechol => acetyl-CoA / 4-methylcatechol => propanoyl-CoA (module M00569, partly present)
Step 1: Catechol <=> 2-Hydroxymuconate semialdehyde. Reaction R00816. No gene is listed for this step.
Step 2: 2-Hydroxymuconate semialdehyde <=> 2-Hydroxymuconate. 2-Hydroxymuconate semialdehyde + NAD+ + H2O <=> 2-Hydroxymuconate + NADH + H+ (R02762, EC 1.2.1.85). Catalysed by aminomuconate-semialdehyde/2-hydroxymuconate-6-semialdehyde dehydrogenase: KYT97_21975.
Step 3: 2-Hydroxymuconate <=> gamma-Oxalocrotonate. Reaction R03966. No gene is listed for this step.
Step 4: gamma-Oxalocrotonate <=> 2-Hydroxy-2,4-pentadienoate. gamma-Oxalocrotonate <=> 2-Hydroxy-2,4-pentadienoate + CO2 (R02602, EC 4.1.1.77). Catalysed by 2-oxo-3-hexenedioate decarboxylase: KYT97_21980.
  Alternative to steps 2-4: 2-Hydroxymuconate semialdehyde <=> 2-Hydroxy-2,4-pentadienoate. 2-Hydroxy-2,4-pentadienoate + Formate <=> 2-Hydroxymuconate semialdehyde + H2O (R02604, EC 3.7.1.9). Catalysed by 2-hydroxymuconate-semialdehyde hydrolase: KYT97_18210.
Step 5: 2-Hydroxy-2,4-pentadienoate <=> 4-Hydroxy-2-oxopentanoate. Reaction R02601 (KYT97_14735), as in step 7 of module M00545.
Step 6: 4-Hydroxy-2-oxopentanoate <=> Pyruvate + Acetaldehyde. Reaction R00750 (dmpG), as in step 8 of module M00545.
Step 7: Acetaldehyde <=> Acetyl-CoA. Reaction R00228 (KYT97_14730, KYT97_23110), as in step 9 of module M00545.
Step 8: New starting compound: 4-Methylcatechol <=> 2-Hydroxy-5-methyl-cis,cis-muconic semialdehyde. Reaction R05295. No gene is listed for this step.
Step 9: 2-Hydroxy-5-methyl-cis,cis-muconic semialdehyde <=> 2-Hydroxy-5-methyl-cis,cis-muconate. 2-Hydroxy-5-methyl-cis,cis-muconic semialdehyde + NAD+ + H2O <=> 2-Hydroxy-5-methyl-cis,cis-muconate + NADH + H+ (R05353, EC 1.2.1.85). Catalysed by aminomuconate-semialdehyde/2-hydroxymuconate-6-semialdehyde dehydrogenase: KYT97_21975.
Step 10: 2-Hydroxy-5-methyl-cis,cis-muconate <=> 2-Oxo-5-methyl-cis-muconate. Reaction R05389. No gene is listed for this step.
Step 11: 2-Oxo-5-methyl-cis-muconate <=> 2-Hydroxy-cis-hex-2,4-dienoate. 2-Oxo-5-methyl-cis-muconate <=> 2-Hydroxy-cis-hex-2,4-dienoate + CO2 (R05374, EC 4.1.1.77). Catalysed by 2-oxo-3-hexenedioate decarboxylase: KYT97_21980.
  Alternative to steps 9-11: 2-Hydroxy-5-methyl-cis,cis-muconic semialdehyde <=> 2-Hydroxy-cis-hex-2,4-dienoate. 2-Hydroxy-5-methyl-cis,cis-muconic semialdehyde + H2O <=> Formate + 2-Hydroxy-cis-hex-2,4-dienoate (R05865, EC 3.7.1.9). Catalysed by 2-hydroxymuconate-semialdehyde hydrolase: KYT97_18210.
Step 12: 2-Hydroxy-cis-hex-2,4-dienoate <=> 4-Hydroxy-2-oxohexanoic acid. Reaction R05864. No gene is listed for this step.
Step 13: 4-Hydroxy-2-oxohexanoic acid <=> Pyruvate + Propanal. Reaction R05298. No gene is listed for this step.
Step 14: Propanal <=> Propanoyl-CoA. Reaction R09097. No gene is listed for this step.

## Riboflavin biosynthesis, plants and bacteria, GTP => riboflavin/FMN/FAD (module M00125, partly present)
Step 1: GTP <=> 2,5-Diamino-6-(5-phospho-D-ribosylamino)pyrimidin-4(3H)-one. GTP + 4 H2O <=> Formate + 2,5-Diamino-6-(5-phospho-D-ribosylamino)pyrimidin-4(3H)-one + 2 Orthophosphate (R00425, EC 3.5.4.25). Catalysed by 3,4-dihydroxy 2-butanone 4-phosphate synthase / GTP cyclohydrolase II: KYT97_03260, KYT97_16325.
Step 2: 2,5-Diamino-6-(5-phospho-D-ribosylamino)pyrimidin-4(3H)-one <=> 5-Amino-6-(5'-phosphoribosylamino)uracil. 2,5-Diamino-6-(5-phospho-D-ribosylamino)pyrimidin-4(3H)-one + H2O <=> 5-Amino-6-(5'-phosphoribosylamino)uracil + Ammonia (R03459, EC 3.5.4.26). Catalysed by diaminohydroxyphosphoribosylaminopyrimidine deaminase / 5-amino-6-(5-phosphoribosylamino)uracil reductase: ribD (KYT97_03250).
Step 3: 5-Amino-6-(5'-phosphoribosylamino)uracil <=> 5-Amino-6-(5'-phospho-D-ribitylamino)uracil. 5-Amino-6-(5'-phospho-D-ribitylamino)uracil + NADP+ <=> 5-Amino-6-(5'-phosphoribosylamino)uracil + NADPH + H+ (R03458, EC 1.1.1.193). Catalysed by diaminohydroxyphosphoribosylaminopyrimidine deaminase / 5-amino-6-(5-phosphoribosylamino)uracil reductase: ribD.
Step 4: 5-Amino-6-(5'-phospho-D-ribitylamino)uracil <=> 5-Amino-6-(1-D-ribitylamino)uracil. Reaction R07280. No gene is listed for this step.
Step 5: New starting compound: D-Ribulose 5-phosphate <=> L-3,4-Dihydroxybutan-2-one 4-phosphate. D-Ribulose 5-phosphate <=> L-3,4-Dihydroxybutan-2-one 4-phosphate + Formate (R07281, EC 4.1.99.12). Catalysed by 3,4-dihydroxy 2-butanone 4-phosphate synthase / GTP cyclohydrolase II: KYT97_03260, KYT97_16325.
Step 6: 5-Amino-6-(1-D-ribitylamino)uracil + L-3,4-Dihydroxybutan-2-one 4-phosphate <=> 6,7-Dimethyl-8-(D-ribityl)lumazine. 5-Amino-6-(1-D-ribitylamino)uracil + L-3,4-Dihydroxybutan-2-one 4-phosphate <=> 6,7-Dimethyl-8-(D-ribityl)lumazine + 2 H2O + Orthophosphate (R04457, EC 2.5.1.78). Catalysed by 6,7-dimethyl-8-ribityllumazine synthase: ribH (KYT97_03265), KYT97_16245, KYT97_27195.
Step 7: 6,7-Dimethyl-8-(D-ribityl)lumazine <=> Riboflavin. 2 6,7-Dimethyl-8-(D-ribityl)lumazine <=> Riboflavin + 5-Amino-6-(1-D-ribitylamino)uracil (R00066, EC 2.5.1.9). Catalysed by riboflavin synthase: KYT97_03255.
Step 8: Riboflavin <=> FMN. ATP + Riboflavin <=> ADP + FMN (R00549, EC 2.7.1.26). Catalysed by riboflavin kinase / FMN adenylyltransferase: KYT97_00795, KYT97_16250.
Step 9: FMN <=> FAD. ATP + FMN <=> Diphosphate + FAD (R00161, EC 2.7.7.2). Catalysed by riboflavin kinase / FMN adenylyltransferase: KYT97_00795, KYT97_16250.

## Leucine degradation, leucine => acetoacetate + acetyl-CoA (module M00036, partly present)
Step 1: L-Leucine <=> 4-Methyl-2-oxopentanoate. L-Leucine + 2-Oxoglutarate <=> 4-Methyl-2-oxopentanoate + L-Glutamate (R01090, EC 2.6.1.42). Catalysed by branched-chain amino acid aminotransferase: KYT97_06755.
Step 2: 4-Methyl-2-oxopentanoate + Enzyme N6-(lipoyl)lysine => [Dihydrolipoyllysine-residue (2-methylpropanoyl)transferase] S-(3-methylbutanoyl)dihydrolipoyllysine. 4-Methyl-2-oxopentanoate + Thiamin diphosphate <=> 3-Methyl-1-hydroxybutyl-ThPP + CO2 (R07601, EC 1.2.4.4). Catalysed by 2-oxoisovalerate dehydrogenase E1 component subunit alpha: pdhA (KYT97_27065); 2-oxoisovalerate dehydrogenase E1 component subunit beta: KYT97_27070; 2-oxoisovalerate dehydrogenase E1 component: KYT97_23570. Then: 3-Methyl-1-hydroxybutyl-ThPP + Enzyme N6-(lipoyl)lysine <=> [Dihydrolipoyllysine-residue (2-methylpropanoyl)transferase] S-(3-methylbutanoyl)dihydrolipoyllysine + Thiamin diphosphate (R07602, EC 1.2.4.4). Catalysed by 2-oxoisovalerate dehydrogenase E1 component subunit alpha: pdhA; 2-oxoisovalerate dehydrogenase E1 component subunit beta: KYT97_27070; 2-oxoisovalerate dehydrogenase E1 component: KYT97_23570.
Step 3: [Dihydrolipoyllysine-residue (2-methylpropanoyl)transferase] S-(3-methylbutanoyl)dihydrolipoyllysine <=> 3-Methylbutanoyl-CoA + Enzyme N6-(dihydrolipoyl)lysine. 3-Methylbutanoyl-CoA + Enzyme N6-(dihydrolipoyl)lysine <=> CoA + [Dihydrolipoyllysine-residue (2-methylpropanoyl)transferase] S-(3-methylbutanoyl)dihydrolipoyllysine (R04097, EC 2.3.1.168). Catalysed by 2-oxoisovalerate dehydrogenase E2 component (dihydrolipoyl transacylase): KYT97_27075.
Step 4: Enzyme N6-(dihydrolipoyl)lysine <=> Enzyme N6-(lipoyl)lysine. Reaction R07618 (lpdA), as in step 6 of module M00009.
Step 5: From the product of step 3: 3-Methylbutanoyl-CoA <=> 3-Methylcrotonyl-CoA. 3-Methylbutanoyl-CoA + FAD <=> 3-Methylcrotonyl-CoA + FADH2 (R04095, EC 1.3.8.7). Catalysed by acyl-CoA dehydrogenase: KYT97_00680, KYT97_04160, KYT97_07360, KYT97_09760, KYT97_14060, KYT97_14085, KYT97_15145, KYT97_15795, KYT97_16570, KYT97_17475, KYT97_20650, KYT97_22775, KYT97_23180, KYT97_28765.
Step 6: 3-Methylcrotonyl-CoA <=> 3-Methylglutaconyl-CoA. ATP + 3-Methylcrotonyl-CoA + HCO3- <=> ADP + Orthophosphate + 3-Methylglutaconyl-CoA (R04138, EC 6.4.1.4). Catalysed by 3-methylcrotonyl-CoA carboxylase alpha subunit: KYT97_09410; 3-methylcrotonyl-CoA carboxylase beta subunit: KYT97_09415.
Step 7: 3-Methylglutaconyl-CoA <=> (S)-3-Hydroxy-3-methylglutaryl-CoA. Reaction R02085. No gene is listed for this step.
Step 8: (S)-3-Hydroxy-3-methylglutaryl-CoA <=> Acetoacetate. (S)-3-Hydroxy-3-methylglutaryl-CoA <=> Acetyl-CoA + Acetoacetate (R01360, EC 4.1.3.4). Catalysed by hydroxymethylglutaryl-CoA lyase: KYT97_04085, KYT97_04205, KYT97_21800.

## Menaquinone biosynthesis, chorismate (+ polyprenyl-PP) => menaquinol (module M00116, partly present)
Step 1: Chorismate <=> Isochorismate (R01717, EC 5.4.4.2). Catalysed by isochorismate synthase: KYT97_00955, KYT97_13415.
Step 2: Isochorismate <=> 2-Succinyl-5-enolpyruvyl-6-hydroxy-3-cyclohexene-1-carboxylate. Isochorismate + 2-Oxoglutarate <=> 2-Succinyl-5-enolpyruvyl-6-hydroxy-3-cyclohexene-1-carboxylate + CO2 (R08165, EC 2.2.1.9). Catalysed by 2-succinyl-5-enolpyruvyl-6-hydroxy-3-cyclohexene-1-carboxylate synthase: menD (KYT97_10085).
Step 3: 2-Succinyl-5-enolpyruvyl-6-hydroxy-3-cyclohexene-1-carboxylate <=> (1R,6R)-6-Hydroxy-2-succinylcyclohexa-2,4-diene-1-carboxylate. Reaction R08166. No gene is listed for this step.
Step 4: (1R,6R)-6-Hydroxy-2-succinylcyclohexa-2,4-diene-1-carboxylate <=> 2-Succinylbenzoate. 2-Succinylbenzoate + H2O <=> (1R,6R)-6-Hydroxy-2-succinylcyclohexa-2,4-diene-1-carboxylate (R04031, EC 4.2.1.113). Catalysed by o-succinylbenzoate synthase: menC (KYT97_01060), KYT97_10105.
Step 5: 2-Succinylbenzoate <=> 2-Succinylbenzoyl-CoA. ATP + 2-Succinylbenzoate + CoA <=> AMP + Diphosphate + 2-Succinylbenzoyl-CoA (R04030, EC 6.2.1.26). Catalysed by o-succinylbenzoate---CoA ligase: menE (KYT97_10170).
Step 6: 2-Succinylbenzoyl-CoA <=> 1,4-Dihydroxy-2-naphthoyl-CoA. 2-Succinylbenzoyl-CoA <=> 1,4-Dihydroxy-2-naphthoyl-CoA + H2O (R07263, EC 4.1.3.36). Catalysed by naphthoate synthase: KYT97_10115.
Step 7: 1,4-Dihydroxy-2-naphthoyl-CoA <=> 1,4-Dihydroxy-2-naphthoate. 1,4-Dihydroxy-2-naphthoyl-CoA + H2O <=> 1,4-Dihydroxy-2-naphthoate + CoA (R07262, EC 3.1.2.28). Catalysed by 1,4-dihydroxy-2-naphthoyl-CoA hydrolase: KYT97_03815.
Step 8: 1,4-Dihydroxy-2-naphthoate + all-trans-Polyprenyl diphosphate <=> Demethylmenaquinol. all-trans-Polyprenyl diphosphate + 1,4-Dihydroxy-2-naphthoate <=> Demethylmenaquinol + Diphosphate + CO2 (R10757, EC 2.5.1.74). Catalysed by 1,4-dihydroxy-2-naphthoate polyprenyltransferase: KYT97_10210.
Step 9: Demethylmenaquinol <=> Menaquinol. Demethylmenaquinol + S-Adenosyl-L-methionine <=> Menaquinol + S-Adenosyl-L-homocysteine (R09736, EC 2.1.1.163). Catalysed by demethylmenaquinone methyltransferase / 2-methoxy-6-polyprenyl-1,4-benzoquinol methylase: KYT97_10070.

## Lysine degradation, bacteria, L-lysine => glutarate => succinate/acetyl-CoA (module M00957, partly present)
Step 1: L-Lysine <=> 5-Aminopentanamide. L-Lysine + Oxygen <=> 5-Aminopentanamide + CO2 + H2O (R00449, EC 1.13.12.2). Catalysed by lysine 2-monooxygenase: KYT97_22355.
Step 2: 5-Aminopentanamide <=> 5-Aminopentanoate. 5-Aminopentanamide + H2O <=> 5-Aminopentanoate + Ammonia (R02273, EC 3.5.1.30). Catalysed by 5-aminopentanamidase: KYT97_22350.
Step 3: 5-Aminopentanoate <=> 5-Oxopentanoate. 5-Aminopentanoate + 2-Oxoglutarate <=> 5-Oxopentanoate + L-Glutamate (R02274, EC 2.6.1.48). Catalysed by 4-aminobutyrate aminotransferase / (S)-3-amino-2-methylpropionate transaminase / 5-aminovalerate transaminase: gabT.
Step 4: 5-Oxopentanoate <=> Glutarate. 5-Oxopentanoate + NAD+ + H2O <=> Glutarate + NADH + H+ (R02401, EC 1.2.1.20). Catalysed by succinate-semialdehyde dehydrogenase / glutarate-semialdehyde dehydrogenase: KYT97_16185, KYT97_16310, KYT97_20025, KYT97_22375, KYT97_23830.
Step 5: Glutarate + 2-Oxoglutarate <=> (S)-2-Hydroxyglutarate + Succinate. Reaction R12216. No gene is listed for this step.
Step 6: (S)-2-Hydroxyglutarate <=> 2-Oxoglutarate. Reaction R12217. No gene is listed for this step.
Step 7: From the product of step 4: Glutarate <=> Glutaryl-CoA. Reaction R13035. No gene is listed for this step.
Step 8: Glutaryl-CoA <=> Crotonoyl-CoA. Glutaryl-CoA + Electron-transferring flavoprotein <=> Crotonoyl-CoA + Reduced electron-transferring flavoprotein + CO2 (R02488, EC 1.3.8.6). Catalysed by glutaryl-CoA dehydrogenase: KYT97_13665.
Step 9: Crotonoyl-CoA <=> (S)-3-Hydroxybutanoyl-CoA. Reaction R03026 (KYT97_07045, KYT97_16365, KYT97_26935, KYT97_21565), as in step 26 of module M00087.
Step 10: (S)-3-Hydroxybutanoyl-CoA <=> Acetoacetyl-CoA. Reaction R01975 (KYT97_18090, KYT97_21565), as in step 27 of module M00087.
Step 11: Acetoacetyl-CoA <=> Acetyl-CoA. Reaction R00238 (KYT97_02280, KYT97_13385, KYT97_13935, KYT97_14225, KYT97_14455, KYT97_15565, KYT97_15855, KYT97_15980, KYT97_16090, KYT97_17440, KYT97_18820, KYT97_20645, KYT97_21560, KYT97_21655, KYT97_23475, KYT97_24325, KYT97_24350, KYT97_26650, KYT97_28550, KYT97_28940, KYT97_30345, KYT97_01770, KYT97_14065, KYT97_15105, KYT97_15215, KYT97_15555, KYT97_16025, KYT97_17920, KYT97_20235), as in step 28 of module M00087.

## Tryptophan biosynthesis, chorismate => tryptophan (module M00023, partly present)
Step 1: Chorismate <=> Anthranilate. Chorismate + Ammonia <=> Anthranilate + Pyruvate + H2O (R00985, EC 4.1.3.27). Catalysed by anthranilate synthase component I: KYT97_05550. Alternatively: Chorismate + L-Glutamine <=> Anthranilate + Pyruvate + L-Glutamate (R00986, EC 4.1.3.27). Catalysed by anthranilate synthase component I: KYT97_05550.
Step 2: Anthranilate <=> N-(5-Phospho-D-ribosyl)anthranilate. N-(5-Phospho-D-ribosyl)anthranilate + Diphosphate <=> Anthranilate + 5-Phospho-alpha-D-ribose 1-diphosphate (R01073, EC 2.4.2.18). Catalysed by anthranilate phosphoribosyltransferase: trpD (KYT97_06665).
Step 3: N-(5-Phospho-D-ribosyl)anthranilate <=> 1-(2-Carboxyphenylamino)-1-deoxy-D-ribulose 5-phosphate (R03509, EC 5.3.1.24). Catalysed by phosphoribosylanthranilate isomerase: KYT97_13645; phosphoribosyl isomerase A: priA.
Step 4: 1-(2-Carboxyphenylamino)-1-deoxy-D-ribulose 5-phosphate <=> Indoleglycerol phosphate. 1-(2-Carboxyphenylamino)-1-deoxy-D-ribulose 5-phosphate <=> Indoleglycerol phosphate + CO2 + H2O (R03508, EC 4.1.1.48). Catalysed by indole-3-glycerol phosphate synthase: trpC (KYT97_05540).
Step 5: Indoleglycerol phosphate <=> L-Tryptophan. L-Serine + Indoleglycerol phosphate <=> L-Tryptophan + D-Glyceraldehyde 3-phosphate + H2O (R02722, EC 4.2.1.20). Catalysed by tryptophan synthase alpha chain: trpA (KYT97_05530); tryptophan synthase beta chain: trpB (KYT97_05535); tryptophan synthase beta chain: KYT97_23385.

## De novo pyrimidine biosynthesis, glutamine (+ PRPP) => UMP (module M00051, partly present)
Step 1: L-Glutamine <=> Carbamoyl phosphate. 2 ATP + L-Glutamine + HCO3- + H2O <=> 2 ADP + Orthophosphate + L-Glutamate + Carbamoyl phosphate (R00575, EC 6.3.5.5). Catalysed by carbamoyl-phosphate synthase large subunit: carB (KYT97_03140); carbamoyl-phosphate synthase small subunit: carA (KYT97_03135).
Step 2: Carbamoyl phosphate <=> N-Carbamoyl-L-aspartate. Carbamoyl phosphate + L-Aspartate <=> Orthophosphate + N-Carbamoyl-L-aspartate (R01397, EC 2.1.3.2). Catalysed by aspartate carbamoyltransferase catalytic subunit: KYT97_03120.
Step 3: N-Carbamoyl-L-aspartate <=> (S)-Dihydroorotate. (S)-Dihydroorotate + H2O <=> N-Carbamoyl-L-aspartate (R01993, EC 3.5.2.3). Catalysed by dihydroorotase: KYT97_03125.
Step 4: (S)-Dihydroorotate <=> Orotate. (S)-Dihydroorotate + Quinone <=> Orotate + Hydroquinone (R01868, EC 1.3.5.2). Catalysed by dihydroorotate dehydrogenase: KYT97_04750.
Step 5: Orotate + 5-Phospho-alpha-D-ribose 1-diphosphate <=> Orotidine 5'-phosphate. Orotidine 5'-phosphate + Diphosphate <=> Orotate + 5-Phospho-alpha-D-ribose 1-diphosphate (R01870, EC 2.4.2.10). Catalysed by orotate phosphoribosyltransferase: pyrE (KYT97_11585), KYT97_16965.
Step 6: Orotidine 5'-phosphate <=> UMP. Orotidine 5'-phosphate <=> UMP + CO2 (R00965, EC 4.1.1.23). Catalysed by orotidine-5'-phosphate decarboxylase: pyrF (KYT97_03145).

## F420 biosynthesis, archaea (module M00378, partly present)
Step 1: 5-Amino-6-(1-D-ribitylamino)uracil <=> 5-Amino-5-(4-hydroxybenzyl)-6-(D-ribitylimino)-5,6-dihydrouracil. 5-Amino-6-(1-D-ribitylamino)uracil + L-Tyrosine + S-Adenosyl-L-methionine <=> 5-Amino-5-(4-hydroxybenzyl)-6-(D-ribitylimino)-5,6-dihydrouracil + Iminoglycine + L-Methionine + 5'-Deoxyadenosine (R12161, EC 2.5.1.147). Catalysed by FO synthase: KYT97_28070.
Step 2: 5-Amino-5-(4-hydroxybenzyl)-6-(D-ribitylimino)-5,6-dihydrouracil <=> 7,8-Didemethyl-8-hydroxy-5-deazariboflavin. 5-Amino-5-(4-hydroxybenzyl)-6-(D-ribitylimino)-5,6-dihydrouracil + S-Adenosyl-L-methionine <=> 7,8-Didemethyl-8-hydroxy-5-deazariboflavin + Ammonia + L-Methionine + 5'-Deoxyadenosine (R12162, EC 4.3.1.32). Catalysed by FO synthase: KYT97_28070.
Step 3: New starting compound: (2S)-2-Phospholactate <=> (2S)-Lactyl-2-diphospho-5'-guanosine. (2S)-2-Phospholactate + GTP <=> (2S)-Lactyl-2-diphospho-5'-guanosine + Diphosphate (R09397, EC 2.7.7.68). Catalysed by 2-phospho-L-lactate/phosphoenolpyruvate guanylyltransferase: cofC (KYT97_00015).
Step 4: (2S)-Lactyl-2-diphospho-5'-guanosine + 7,8-Didemethyl-8-hydroxy-5-deazariboflavin <=> Coenzyme F420-0. 7,8-Didemethyl-8-hydroxy-5-deazariboflavin + (2S)-Lactyl-2-diphospho-5'-guanosine <=> Coenzyme F420-0 + GMP (R09398, EC 2.7.8.28). Catalysed by LPPG:FO 2-phospho-L-lactate transferase: cofD (KYT97_07795).
Step 5: Coenzyme F420-0 <=> Coenzyme F420-1. Coenzyme F420-0 + GTP + L-Glutamate <=> Coenzyme F420-1 + GDP + Orthophosphate (R09399, EC 6.3.2.31). Catalysed by dehydro coenzyme F420 reductase / coenzyme F420-0:L-glutamate ligase / coenzyme F420-1:gamma-L-glutamate ligase: KYT97_07800.
Step 6: Coenzyme F420-1 <=> Coenzyme F420. Coenzyme F420-1 + GTP + L-Glutamate <=> Coenzyme F420 + GDP + Orthophosphate (R09400, EC 6.3.2.34). Catalysed by dehydro coenzyme F420 reductase / coenzyme F420-0:L-glutamate ligase / coenzyme F420-1:gamma-L-glutamate ligase: KYT97_07800.

## Xylene degradation, xylene => methylbenzoate (module M00537, partly present)
Step 1: p-Xylene <=> 4-Methylbenzyl alcohol. Reaction R05288. No gene is listed for this step.
Step 2: 4-Methylbenzyl alcohol <=> p-Tolualdehyde. 4-Methylbenzyl alcohol + NAD+ <=> p-Tolualdehyde + NADH + H+ (R05282, EC 1.1.1.90). Catalysed by aryl-alcohol dehydrogenase: KYT97_17765, KYT97_20110, KYT97_21150, KYT97_30790.
Step 3: p-Tolualdehyde <=> Toluate. p-Tolualdehyde + NADP+ + H2O <=> Toluate + NADPH + H+ (R05289, EC 1.2.1.28). Catalysed by benzaldehyde dehydrogenase (NAD): KYT97_17760.
Step 4: New starting compound: o-Xylene <=> 2-Methylbenzyl alcohol. Reaction R05442. No gene is listed for this step.
Step 5: 2-Methylbenzyl alcohol <=> 2-Methylbenzaldehyde. 2-Methylbenzyl alcohol + NAD+ <=> 2-Methylbenzaldehyde + NADH + H+ (R05348, EC 1.1.1.90). Catalysed by aryl-alcohol dehydrogenase: KYT97_17765, KYT97_20110, KYT97_21150, KYT97_30790.
Step 6: 2-Methylbenzaldehyde <=> o-Toluate. 2-Methylbenzaldehyde + NADP+ + H2O <=> o-Toluate + NADPH + H+ (R05663, EC 1.2.1.28). Catalysed by benzaldehyde dehydrogenase (NAD): KYT97_17760.
Step 7: New starting compound: m-Xylene <=> 3-Methylbenzyl alcohol. Reaction R05443. No gene is listed for this step.
Step 8: 3-Methylbenzyl alcohol <=> 3-Methylbenzaldehyde. 3-Methylbenzyl alcohol + NAD+ <=> 3-Methylbenzaldehyde + NADH + H+ (R05347, EC 1.1.1.90). Catalysed by aryl-alcohol dehydrogenase: KYT97_17765, KYT97_20110, KYT97_21150, KYT97_30790.
Step 9: 3-Methylbenzaldehyde <=> m-Methylbenzoate. 3-Methylbenzaldehyde + NADP+ + H2O <=> m-Methylbenzoate + NADPH + H+ (R05664, EC 1.2.1.28). Catalysed by benzaldehyde dehydrogenase (NAD): KYT97_17760.

## NAD biosynthesis, tryptophan => quinolinate => NAD (module M00912, partly present)
Step 1: L-Tryptophan <=> L-Formylkynurenine. Reaction R00678. No gene is listed for this step.
Step 2: L-Formylkynurenine <=> L-Kynurenine. L-Formylkynurenine + H2O <=> Formate + L-Kynurenine (R01959, EC 3.5.1.9). Catalysed by arylformamidase: KYT97_17345.
Step 3: L-Kynurenine <=> 3-Hydroxy-L-kynurenine. Reaction R01960. No gene is listed for this step.
Step 4: 3-Hydroxy-L-kynurenine <=> 3-Hydroxyanthranilate. 3-Hydroxy-L-kynurenine + H2O <=> 3-Hydroxyanthranilate + L-Alanine (R02668, EC 3.7.1.3). Catalysed by kynureninase: kynU (KYT97_17340).
Step 5: 3-Hydroxyanthranilate <=> 2-Amino-3-carboxymuconate semialdehyde. 3-Hydroxyanthranilate + Oxygen <=> 2-Amino-3-carboxymuconate semialdehyde (R02665, EC 1.13.11.6). Catalysed by 3-hydroxyanthranilate 3,4-dioxygenase: KYT97_21990.
Step 6: 2-Amino-3-carboxymuconate semialdehyde <=> Quinolinate. Quinolinate + H2O <=> 2-Amino-3-carboxymuconate semialdehyde (R04293). Non-enzymatic.
Step 7: Quinolinate <=> Nicotinate D-ribonucleotide. Reaction R03348 (nadC), as in step 3 of module M00115.
Step 8: Nicotinate D-ribonucleotide <=> Deamino-NAD+. Reaction R03005 (nadD), as in step 4 of module M00115.
Step 9: Deamino-NAD+ <=> NAD+. Reaction R00189 (nadE), as in step 5 of module M00115.

## Thiamine biosynthesis, prokaryotes, AIR (+ DXP/glycine) => TMP/TPP (module M00895, partly present)
Step 1: Sulfur-carrier protein <=> Adenylyl-[sulfur-carrier protein]. Reaction R07459. No gene is listed for this step.
Step 2: Adenylyl-[sulfur-carrier protein] <=> Thiocarboxy-[sulfur-carrier protein]. Reaction R07461. No gene is listed for this step.
Step 3: New starting compound: Glycine <=> Iminoglycine. Glycine + Oxygen <=> Iminoglycine + Hydrogen peroxide (R07463, EC 1.4.3.19). Catalysed by glycine oxidase: thiO (KYT97_11195).
Step 4: 1-Deoxy-D-xylulose 5-phosphate + Iminoglycine + Thiocarboxy-[sulfur-carrier protein] <=> 2-[(2R,5Z)-2-Carboxy-4-methylthiazol-5(2H)-ylidene]ethyl phosphate. 1-Deoxy-D-xylulose 5-phosphate + Iminoglycine + Thiocarboxy-[sulfur-carrier protein] <=> 2-[(2R,5Z)-2-Carboxy-4-methylthiazol-5(2H)-ylidene]ethyl phosphate + Sulfur-carrier protein + 2 H2O (R10247, EC 2.8.1.10). Catalysed by thiazole synthase: KYT97_11185.
Step 5: 2-[(2R,5Z)-2-Carboxy-4-methylthiazol-5(2H)-ylidene]ethyl phosphate <=> 2-(2-Carboxy-4-methylthiazol-5-yl)ethyl phosphate. Reaction R09977. No gene is listed for this step.
Step 6: New starting compound: Aminoimidazole ribotide <=> 4-Amino-2-methyl-5-(phosphooxymethyl)pyrimidine. Aminoimidazole ribotide + S-Adenosyl-L-methionine <=> 4-Amino-2-methyl-5-(phosphooxymethyl)pyrimidine + 5'-Deoxyadenosine + L-Methionine + Formate + CO (R03472, EC 4.1.99.17). Catalysed by phosphomethylpyrimidine synthase: thiC (KYT97_11155).
Step 7: 4-Amino-2-methyl-5-(phosphooxymethyl)pyrimidine <=> 4-Amino-5-hydroxymethyl-2-methylpyrimidine diphosphate. Reaction R04509 (thiD), as in step 3 of module M00899.
Step 8: 4-Amino-5-hydroxymethyl-2-methylpyrimidine diphosphate + 2-(2-Carboxy-4-methylthiazol-5-yl)ethyl phosphate <=> Thiamin monophosphate. 4-Amino-5-hydroxymethyl-2-methylpyrimidine diphosphate + 2-(2-Carboxy-4-methylthiazol-5-yl)ethyl phosphate <=> Thiamin monophosphate + Diphosphate + CO2 (R10712, EC 2.5.1.3). Catalysed by thiamine-phosphate pyrophosphorylase: thiE.
Step 9: Thiamin monophosphate <=> Thiamin diphosphate. ATP + Thiamin monophosphate <=> ADP + Thiamin diphosphate (R00617, EC 2.7.4.16). Catalysed by thiamine-monophosphate kinase: KYT97_00040.

## Tryptophan metabolism, tryptophan => kynurenine => 2-aminomuconate (module M00038, partly present)
Step 1: L-Tryptophan <=> L-Formylkynurenine. Reaction R00678. No gene is listed for this step.
Step 2: L-Formylkynurenine <=> L-Kynurenine. Reaction R01959 (KYT97_17345), as in step 2 of module M00912.
Step 3: L-Kynurenine <=> 3-Hydroxy-L-kynurenine. Reaction R01960. No gene is listed for this step.
Step 4: 3-Hydroxy-L-kynurenine <=> 3-Hydroxyanthranilate. Reaction R02668 (kynU), as in step 4 of module M00912.
Step 5: 3-Hydroxyanthranilate <=> 2-Amino-3-carboxymuconate semialdehyde. Reaction R02665 (KYT97_21990), as in step 5 of module M00912.
Step 6: 2-Amino-3-carboxymuconate semialdehyde <=> 2-Aminomuconate semialdehyde. 2-Amino-3-carboxymuconate semialdehyde <=> 2-Aminomuconate semialdehyde + CO2 (R04323, EC 4.1.1.45). Catalysed by aminocarboxymuconate-semialdehyde decarboxylase: KYT97_21995, KYT97_24830.
Step 7: 2-Aminomuconate semialdehyde <=> 2-Aminomuconate. 2-Aminomuconate semialdehyde + NAD+ + H2O <=> 2-Aminomuconate + H+ + NADH (R03889, EC 1.2.1.32). Catalysed by aminomuconate-semialdehyde/2-hydroxymuconate-6-semialdehyde dehydrogenase: KYT97_21975.

## Purine degradation, xanthine => urea (module M00546, partly present)
Step 1: Xanthine <=> Urate. Reaction R02103 or R02107. No gene is listed for this step.
Step 2: Urate <=> 5-Hydroxyisourate. Urate + Oxygen + H2O <=> 5-Hydroxyisourate + Hydrogen peroxide (R02106, EC 1.7.3.3). Catalysed by urate oxidase: pucL (KYT97_07985).
Step 3: 5-Hydroxyisourate <=> 5-Hydroxy-2-oxo-4-ureido-2,5-dihydro-1H-imidazole-5-carboxylate. 5-Hydroxyisourate + H2O <=> 5-Hydroxy-2-oxo-4-ureido-2,5-dihydro-1H-imidazole-5-carboxylate (R06601, EC 3.5.2.17). Catalysed by 5-hydroxyisourate hydrolase: uraH (KYT97_07980).
Step 4: 5-Hydroxy-2-oxo-4-ureido-2,5-dihydro-1H-imidazole-5-carboxylate <=> (S)-Allantoin. 5-Hydroxy-2-oxo-4-ureido-2,5-dihydro-1H-imidazole-5-carboxylate <=> (S)-Allantoin + CO2 (R06604, EC 4.1.1.97). Catalysed by 2-oxo-4-hydroxy-4-carboxy-5-ureidoimidazoline decarboxylase: uraD (KYT97_07975), KYT97_13680, KYT97_22460.
Step 5: (S)-Allantoin <=> Allantoate. (S)-Allantoin + H2O <=> Allantoate (R02425, EC 3.5.2.5). Catalysed by allantoinase: puuE (KYT97_30675).
Step 6: Allantoate <=> Urea. Allantoate + H2O <=> (S)-Ureidoglycolate + Urea (R02422, EC 3.5.3.4). Catalysed by allantoicase: alc (KYT97_30680).

## Trehalose biosynthesis, D-glucose-1P => trehalose (module M00565, partly present)
Step 1: D-Glucose 1-phosphate <=> ADP-glucose. Reaction R00948 (glgC), as in step 3 of module M00854.
Step 2: ADP-glucose <=> Amylose. Reaction R02421. No gene is listed for this step.
Step 3: Amylose <=> Starch. Reaction R02110 (glgB, KYT97_07010), as in step 5 of module M00854.
Step 4: Starch <=> Maltodextrin. Starch + n H2O <=> (n+1) Maltodextrin (R11261, EC 3.2.1.68). Catalysed by isoamylase: glgX (KYT97_06270), glgX (KYT97_07060).
Step 5: Maltodextrin <=> 1-alpha-D-[(1->4)-alpha-D-Glucosyl](n-1)-alpha-D-glucopyranoside (R01824, EC 5.4.99.15). Catalysed by (1->4)-alpha-D-glucan 1-alpha-D-glucosylmutase: treY (KYT97_06275).
Step 6: 1-alpha-D-[(1->4)-alpha-D-Glucosyl](n-1)-alpha-D-glucopyranoside <=> alpha,alpha-Trehalose. 1-alpha-D-[(1->4)-alpha-D-Glucosyl](n-1)-alpha-D-glucopyranoside + H2O <=> alpha,alpha-Trehalose + Maltodextrin (R11256, EC 3.2.1.141). Catalysed by maltooligosyltrehalose trehalohydrolase: treZ (KYT97_06320).

## Tyrosine degradation, tyrosine => homogentisate (module M00044, partly present)
Step 1: L-Tyrosine <=> 3-(4-Hydroxyphenyl)pyruvate. L-Tyrosine + 2-Oxoglutarate <=> 3-(4-Hydroxyphenyl)pyruvate + L-Glutamate (R00734, EC 2.6.1.1, 2.6.1.9). Catalysed by aspartate aminotransferase: KYT97_21010; histidinol-phosphate aminotransferase: KYT97_05910, hisC, cobC.
Step 2: 3-(4-Hydroxyphenyl)pyruvate <=> Homogentisate. 3-(4-Hydroxyphenyl)pyruvate + Oxygen <=> Homogentisate + CO2 (R02521, EC 1.13.11.27). Catalysed by 4-hydroxyphenylpyruvate dioxygenase: hppD (KYT97_14750).
Step 3: Homogentisate <=> 4-Maleylacetoacetate. Homogentisate + Oxygen <=> 4-Maleylacetoacetate (R02519, EC 1.13.11.5). Catalysed by homogentisate 1,2-dioxygenase: KYT97_30510.
Step 4: 4-Maleylacetoacetate <=> 4-Fumarylacetoacetate. Reaction R03181. No gene is listed for this step.
Step 5: 4-Fumarylacetoacetate <=> Acetoacetate + Fumarate. Acetoacetate + Fumarate <=> 4-Fumarylacetoacetate + H2O (R01364, EC 3.7.1.2). Catalysed by fumarylacetoacetase: fahA (KYT97_30520).

## Benzoate degradation, benzoate => catechol / methylbenzoate => methylcatechol (module M00551, partly present)
Step 1: Benzoate <=> (1R,6S)-1,6-Dihydroxycyclohexa-2,4-diene-1-carboxylate. Benzoate + NADH + H+ + Oxygen <=> (1R,6S)-1,6-Dihydroxycyclohexa-2,4-diene-1-carboxylate + NAD+ (R05621, EC 1.14.12.10). Catalysed by benzoate/toluate 1,2-dioxygenase subunit alpha: benA (KYT97_17185); benzoate/toluate 1,2-dioxygenase subunit beta: benB (KYT97_17190); benzoate/toluate 1,2-dioxygenase reductase component: KYT97_17195.
Step 2: (1R,6S)-1,6-Dihydroxycyclohexa-2,4-diene-1-carboxylate <=> Catechol. Reaction R00813. No gene is listed for this step.
Step 3: New starting compound: Toluate <=> cis-1,2-Dihydroxy-4-methylcyclohexa-3,5-diene-1-carboxylate. Toluate + Oxygen + NADH + H+ <=> cis-1,2-Dihydroxy-4-methylcyclohexa-3,5-diene-1-carboxylate + NAD+ (R05290, EC 1.14.12.-). Catalysed by benzoate/toluate 1,2-dioxygenase subunit alpha: benA; benzoate/toluate 1,2-dioxygenase subunit beta: benB; benzoate/toluate 1,2-dioxygenase reductase component: KYT97_17195.
